One subsystem of Paenibacillus_SEED_model (davidarturolr/BCOM4102), a genome-scale metabolic model of an organism or community that the file does not name: 8 reactions and 3 genes.
The model file names no subsystems; reactions are grouped by the subsystem or pathway that their identifiers have in BiGG, VMH, KEGG or MetaCyc, so a group may be only a fragment of its pathway.

1. rxn04723, EC 1.2.1.-
   H2O + NAD + 3-Methylsalicylaldehyde <=> NADH + 2 H+ + 3-Methylsalicylate  (cytosol_0)
   Genes: fig|6666666.757261.peg.3803

2. rxn04712, EC 4.1.99.-
   Fumarate + 2-Methylnaphthalene => Naphthyl-2-methyl-succinic acid  (cytosol_0)
   Genes: fig|6666666.757261.peg.1184

3. 2 naphthylmethanol NAD plus oxidoreductase, EC 1.1.1.1
   NAD + (2-Naphthyl)methanol <=> NADH + H+ + 2-Naphthaldehyde  (cytosol_0)
   Genes: fig|6666666.757261.peg.2339

4. rxn04737, EC 1.2.1.-
   H2O + NAD + 2-Naphthaldehyde <=> NADH + 2 H+ + 2-Naphthoic acid  (cytosol_0)
   Genes: fig|6666666.757261.peg.3803

5. salicylaldehyde:NAD+ oxidoreductase, EC 1.2.1.-, 1.2.1.65
   H2O + NAD + Salicylaldehyde <=> NADH + 2 H+ + SALC  (cytosol_0)
   Genes: fig|6666666.757261.peg.3803

6. 1 hydroxymethylnaphthalene NAD plus oxidoreductase, EC 1.1.1.1
   NAD + 1-Naphthalenemethanol <=> NADH + H+ + 1-Naphthaldehyde  (cytosol_0)
   Genes: fig|6666666.757261.peg.2339

7. rxn04727, EC 1.2.1.-
   H2O + NAD + 1-Naphthaldehyde <=> NADH + 2 H+ + 1-Naphthoic acid  (cytosol_0)
   Genes: fig|6666666.757261.peg.3803

8. rxn04744, EC 1.2.1.-
   H2O + NAD + 4-Hydroxymethylsalicylaldehyde <=> NADH + 2 H+ + 4-Hydroxymethylsalicylate  (cytosol_0)
   Genes: fig|6666666.757261.peg.3803

Subsystem: Naphthalene degradation